Pathway: Cornified envelope formation - Sphingobium sp. YG1
KEGG pathway spyg04382
Organism: Sphingobium sp. YG1 (Prokaryotes > Bacteria > Alphaproteobacteria > Sphingobium)
Derived from the reference map by orthology, which does not show that the pathway is active here.
Class: Organismal Systems > Development and regeneration

Genes
  YGS_C1P1700: 8-amino-7-oxononanoate synthase [K00654; EC 2.3.1.50]
